SRR9222396.asm1 (Gibbons-Lab/2021_microbiome_course_data): Glycerophospholipid metabolism
Organism: an organism or community that the file does not name
93 reactions and 15 genes.
The model file names no subsystems; reactions are grouped by the subsystem or pathway that their identifiers have in BiGG, VMH, KEGG or MetaCyc, so a group may be only a fragment of its pathway.

1. 2-acyl-glycerophospho-ethanolamine acyltransferase (n-C12:0)
   2-Acyl-sn-glycero-3-phosphoethanolamine (n-C12:0) + ATP + Dodecanoate (n-C12:0) → AMP + Phosphatidylethanolamine (didodecanoyl, n-C12:0) + Diphosphate  (cytosol)
   MetaNetX MNXR94757

2. 2-acyl-glycerophospho-glycerol acyltransferase (n-C14:0)
   2-Acyl-sn-glycero-3-phosphoglycerol (n-C14:0) + ATP + Tetradecanoate (n-C14:0) → AMP + Phosphatidylglycerol (ditetradecanoyl, n-C14:0) + Diphosphate  (cytosol)
   MetaNetX MNXR94772

3. 2-acyl-glycerophospho-glycerol acyltransferase (n-C18:0)
   2-Acyl-sn-glycero-3-phosphoglycerol (n-C18:0) + ATP + Octadecanoate (n-C18:0) → AMP + Phosphatidylglycerol (dioctadecanoyl, n-C18:0) + Diphosphate  (cytosol)
   MetaNetX MNXR94776

4. 2-acyl-glycerophospho-glycerol acyltransferase (n-C18:1)
   2-Acyl-sn-glycero-3-phosphoglycerol (n-C18:1) + ATP + Octadecenoate (n-C18:1) → AMP + Phosphatidylglycerol (dioctadec-11-enoyl, n-C18:1) + Diphosphate  (cytosol)
   MetaNetX MNXR94777

5. Acyl-(acyl carrier protein):phosphate acyltransferase (C12:0)
   Dodecanoyl-ACP (n-C12:0ACP) + H+ + Phosphate → Acyl carrier protein + Dodecanoly-phosphate (n-C12:0)  (cytosol)
   Genes: k141_179_10 or (k141_179_10 and k141_64_16)
   MetaNetX MNXR95395

6. Acyl-phosphate:glycerol-3-phosphate acyltransferase (C12:0)
   Dodecanoly-phosphate (n-C12:0) + Glycerol 3-phosphate → 1-dodecanoyl-sn-glycerol 3-phosphate + H+ + Phosphate  (cytosol)
   Genes: k141_192_15
   MetaNetX MNXR95869

7. 1-tetradecanoyl-sn-glycerol 3-phosphate O-acyltransferase (n-C12:0), EC 2.3.1.51
   1-dodecanoyl-sn-glycerol 3-phosphate + Dodecanoyl-ACP (n-C12:0ACP) → Acyl carrier protein + 1,2-didodecanoyl-sn-glycerol 3-phosphate  (cytosol)
   Genes: k141_204_3 or k141_250_9
   MetaNetX MNXR95558

8. CDP-diacylglycerol synthetase (n-C12:0), EC 2.7.7.41
   CTP + H+ + 1,2-didodecanoyl-sn-glycerol 3-phosphate → CDP-1,2-didodecanoylglycerol + Diphosphate  (cytosol)
   Genes: k141_251_11
   MetaNetX MNXR97154

9. Phosphatidylglycerol synthase (n-C12:0), EC 2.7.8.5
   CDP-1,2-didodecanoylglycerol + Glycerol 3-phosphate → CMP + H+ + Phosphatidylglycerophosphate (didodecanoyl, n-C12:0)  (cytosol)
   Genes: k141_204_127
   MetaNetX MNXR102589

10. Phosphatidylglycerol phosphate phosphatase (n-C14:0), EC 3.1.3.27
   H2O + Phosphatidylglycerophosphate (didodecanoyl, n-C12:0) → Phosphatidylglycerol (didodecanoyl, n-C12:0) + Phosphate  (cytosol)
   MetaNetX MNXR102560

11. Acyl-(acyl carrier protein):phosphate acyltransferase (C14:1)
   H+ + Phosphate + Cis-tetradec-7-enoyl-[acyl-carrier protein] (n-C14:1) → Acyl carrier protein + Tetradecanoyl-phosphate (n-C14:1)  (cytosol)
   Genes: k141_179_10 or (k141_179_10 and k141_64_16)
   MetaNetX MNXR95397

12. Acyl-phosphate:glycerol-3-phosphate acyltransferase (C14:1)
   Glycerol 3-phosphate + Tetradecanoyl-phosphate (n-C14:1) → 1-tetradec-7-enoyl-sn-glycerol 3-phosphate + H+ + Phosphate  (cytosol)
   Genes: k141_192_15
   MetaNetX MNXR95871

13. 1-tetradec-7-enoyl-sn-glycerol 3-phosphate O-acyltransferase (n-C14:1), EC 2.3.1.51
   1-tetradec-7-enoyl-sn-glycerol 3-phosphate + Cis-tetradec-7-enoyl-[acyl-carrier protein] (n-C14:1) → Acyl carrier protein + 1,2-ditetradec-7-enoyl-sn-glycerol 3-phosphate  (cytosol)
   Genes: k141_250_9
   MetaNetX MNXR95560

14. CDP-diacylglycerol synthetase (n-C14:1), EC 2.7.7.41
   CTP + H+ + 1,2-ditetradec-7-enoyl-sn-glycerol 3-phosphate → CDP-1,2-ditetradec-7-enoylglycerol + Diphosphate  (cytosol)
   Genes: k141_251_11
   MetaNetX MNXR97156

15. Phosphatidylglycerol synthase (n-C14:1)
   CDP-1,2-ditetradec-7-enoylglycerol + Glycerol 3-phosphate → CMP + H+ + Phosphatidylglycerophosphate (ditetradec-7-enoyl, n-C14:1)  (cytosol)
   Genes: k141_204_127
   MetaNetX MNXR102591

16. Phosphatidylglycerol phosphate phosphatase (n-C14:1)
   H2O + Phosphatidylglycerophosphate (ditetradec-7-enoyl, n-C14:1) → Phosphatidylglycerol (ditetradec-7-enoyl, n-C14:1) + Phosphate  (cytosol)
   MetaNetX MNXR102562

17. Acyl-(acyl carrier protein):phosphate acyltransferase (C16:1)
   H+ + Cis-hexadec-9-enoyl-[acyl-carrier protein] (n-C16:1) + Phosphate → Acyl carrier protein + Hexadecanoyl-phosphate (n-C16:1)  (cytosol)
   Genes: k141_179_10 or (k141_179_10 and k141_64_16)
   MetaNetX MNXR95399

18. Acyl-phosphate:glycerol-3-phosphate acyltransferase (C16:1)
   Glycerol 3-phosphate + Hexadecanoyl-phosphate (n-C16:1) → 1-hexadec-9-enoyl-sn-glycerol 3-phosphate + H+ + Phosphate  (cytosol)
   Genes: k141_192_15
   MetaNetX MNXR95873

19. 1-hexadec-7-enoyl-sn-glycerol 3-phosphate O-acyltransferase (n-C16:1), EC 2.3.1.51
   1-hexadec-9-enoyl-sn-glycerol 3-phosphate + Cis-hexadec-9-enoyl-[acyl-carrier protein] (n-C16:1) → Acyl carrier protein + 1,2-dihexadec-9-enoyl-sn-glycerol 3-phosphate  (cytosol)
   Genes: k141_204_3 or k141_250_9
   MetaNetX MNXR95564

20. CDP-diacylglycerol synthetase (n-C16:1), EC 2.7.7.41
   CTP + H+ + 1,2-dihexadec-9-enoyl-sn-glycerol 3-phosphate → CDP-1,2-dihexadec-9-enoylglycerol + Diphosphate  (cytosol)
   Genes: k141_251_11
   MetaNetX MNXR97159

21. Phosphatidylglycerol synthase (n-C16:1), EC 2.7.8.5
   CDP-1,2-dihexadec-9-enoylglycerol + Glycerol 3-phosphate → CMP + H+ + Phosphatidylglycerophosphate (dihexadec-9-enoyl, n-C16:1)  (cytosol)
   Genes: k141_204_127 or k141_92_1
   MetaNetX MNXR102594

22. Phosphatidylglycerol phosphate phosphatase (n-C16:1), EC 3.1.3.27
   H2O + Phosphatidylglycerophosphate (dihexadec-9-enoyl, n-C16:1) → Phosphatidylglycerol (dihexadec-9-enoyl, n-C16:1) + Phosphate  (cytosol)
   MetaNetX MNXR102565

23. Aldose reductase (acetol)
   Acetol cytosol + H+ + Nicotinamide adenine dinucleotide - reduced → (R)-Propane-1,2-diol + Nicotinamide adenine dinucleotide  (cytosol)
   Genes: k141_67_13
   MetaNetX MNXR95790

24. Cardiolipin synthase (n-C16:0)
   2 Phosphatidylglycerol (dihexadecanoyl, n-C16:0) ⇌ Cardiolipin (tetrahexadecanoyl, n-C16:0) + Glycerol  (cytosol)
   Genes: k141_214_2
   MetaNetX MNXR96784

25. CLS
   CDP-1,2-dihexadecanoylglycerol + Phosphatidylglycerol (dihexadecanoyl, n-C16:0) ⇌ Cardiolipin (tetrahexadecanoyl, n-C16:0) + CMP + H+  (cytosol)

26. Diacylglycerol kinase (n-C12:0)
   1,2-Diacyl-sn-glycerol (didodecanoyl, n-C12:0) + ATP → ADP + H+ + 1,2-didodecanoyl-sn-glycerol 3-phosphate  (cytosol)
   MetaNetX MNXR97091

27. Diacylglycerol kinase (n-C14:0)
   1,2-Diacyl-sn-glycerol (ditetradecanoyl, n-C14:0) + ATP → ADP + H+ + 1,2-ditetradecanoyl-sn-glycerol 3-phosphate  (cytosol)
   MetaNetX MNXR97092

28. CDP-diacylglycerol synthetase (n-C14:0), EC 2.7.7.41
   CTP + H+ + 1,2-ditetradecanoyl-sn-glycerol 3-phosphate → CDP-1,2-ditetradecanoylglycerol + Diphosphate  (cytosol)
   Genes: k141_251_11
   MetaNetX MNXR97155

29. Phosphatidylglycerol synthase (n-C14:0)
   CDP-1,2-ditetradecanoylglycerol + Glycerol 3-phosphate → CMP + H+ + Phosphatidylglycerophosphate (ditetradecanoyl, n-C14:0)  (cytosol)
   Genes: k141_204_127
   MetaNetX MNXR102590

30. Diacylglycerol kinase (n-C14:1)
   1,2-Diacyl-sn-glycerol (ditetradec-7-enoyl, n-C14:1) + ATP → ADP + H+ + 1,2-ditetradec-7-enoyl-sn-glycerol 3-phosphate  (cytosol)
   MetaNetX MNXR97093

31. Diacylglycerol kinase (n-C16:0), EC 2.7.1.107
   1,2-Diacyl-sn-glycerol (dihexadecanoyl, n-C16:0) + ATP → ADP + H+ + 1,2-dihexadecanoyl-sn-glycerol 3-phosphate  (cytosol)
   MetaNetX MNXR97094

32. CDP-diacylglycerol synthetase (n-C16:0), EC 2.7.7.41
   CTP + H+ + 1,2-dihexadecanoyl-sn-glycerol 3-phosphate → CDP-1,2-dihexadecanoylglycerol + Diphosphate  (cytosol)
   Genes: k141_251_11
   MetaNetX MNXR97157

33. Phosphatidylglycerol synthase (n-C16:0), EC 2.7.8.5
   CDP-1,2-dihexadecanoylglycerol + Glycerol 3-phosphate → CMP + H+ + Phosphatidylglycerophosphate (dihexadecanoyl, n-C16:0)  (cytosol)
   Genes: k141_204_127 or k141_92_1
   MetaNetX MNXR102592

34. Diacylglycerol kinase (n-C16:1)
   1,2-Diacyl-sn-glycerol (dihexadec-9-enoyl, n-C16:1) + ATP → ADP + H+ + 1,2-dihexadec-9-enoyl-sn-glycerol 3-phosphate  (cytosol)
   MetaNetX MNXR97097

35. Diacylglycerol kinase (n-C18:0)
   1,2-Diacyl-sn-glycerol (dioctadecanoyl, n-C18:0) + ATP → ADP + H+ + 1,2-dioctadecanoyl-sn-glycerol 3-phosphate  (cytosol)
   MetaNetX MNXR97098

36. CDP-diacylglycerol synthetase (n-C18:0), EC 2.7.7.41
   CTP + H+ + 1,2-dioctadecanoyl-sn-glycerol 3-phosphate → CDP-1,2-dioctadecanoylglycerol + Diphosphate  (cytosol)
   Genes: k141_251_11
   MetaNetX MNXR97160

37. Phosphatidylglycerol synthase (n-C18:0), EC 2.7.8.5
   CDP-1,2-dioctadecanoylglycerol + Glycerol 3-phosphate → CMP + H+ + Phosphatidylglycerophosphate (dioctadecanoyl, n-C18:0)  (cytosol)
   Genes: k141_204_127 or k141_92_1
   MetaNetX MNXR102595

38. Diacylglycerol kinase (n-C18:1)
   1,2-Diacyl-sn-glycerol (dioctadec-11-enoyl, n-C18:1) + ATP → ADP + H+ + 1,2-dioctadec-11-enoyl-sn-glycerol 3-phosphate  (cytosol)
   MetaNetX MNXR97100

39. CDP-diacylglycerol synthetase (n-C18:1), EC 2.7.7.41
   CTP + H+ + 1,2-dioctadec-11-enoyl-sn-glycerol 3-phosphate → CDP-1,2-dioctadec-11-enoylglycerol + Diphosphate  (cytosol)
   Genes: k141_251_11
   MetaNetX MNXR97161

40. Phosphatidylglycerol synthase (n-C18:1), EC 2.7.8.5
   CDP-1,2-dioctadec-11-enoylglycerol + Glycerol 3-phosphate → CMP + H+ + Phosphatidylglycerophosphate (dioctadec-11-enoyl, n-C18:1)  (cytosol)
   Genes: k141_204_127 or k141_92_1
   MetaNetX MNXR102596

41. Glycerol 3 phosphate dehydrogenase  NAD, EC 1.1.1.8, 1.1.1.94
   Dihydroxyacetone phosphate + H+ + Nicotinamide adenine dinucleotide - reduced ⇌ Glycerol 3-phosphate + Nicotinamide adenine dinucleotide  (cytosol)
   Genes: k141_22_8 or k141_246_64
   Rhea 11092, 11093; KEGG R00842; MetaNetX MNXR99876

42. Glycerol-3-phosphate acyltransferase (C12:0), EC 2.3.1.15
   Dodecanoyl-ACP (n-C12:0ACP) + Glycerol 3-phosphate → 1-dodecanoyl-sn-glycerol 3-phosphate + Acyl carrier protein  (cytosol)
   Genes: k141_179_10 or k141_64_16
   MetaNetX MNXR99854

43. Glycerol-3-phosphate acyltransferase (C14:1), EC 2.3.1.15
   Glycerol 3-phosphate + Cis-tetradec-7-enoyl-[acyl-carrier protein] (n-C14:1) → 1-tetradec-7-enoyl-sn-glycerol 3-phosphate + Acyl carrier protein  (cytosol)
   Genes: k141_64_16
   MetaNetX MNXR99856

44. Glycerol-3-phosphate acyltransferase (C16:1), EC 2.3.1.15
   Glycerol 3-phosphate + Cis-hexadec-9-enoyl-[acyl-carrier protein] (n-C16:1) → 1-hexadec-9-enoyl-sn-glycerol 3-phosphate + Acyl carrier protein  (cytosol)
   Genes: k141_179_10 or k141_192_15 or k141_64_16
   MetaNetX MNXR99859

45. Glycerophosphodiester phosphodiesterase (Glycerophosphocholine), EC 3.1.4.2, 3.1.4.46
   Sn-Glycero-3-phosphocholine + H2O → Choline + Glycerol 3-phosphate + H+  (cytosol)
   Genes: k141_166_14
   Rhea 16061, 16062; KEGG R01030; MetaNetX MNXR100410

46. Glycerophosphodiester phosphodiesterase (Glycerophosphoethanolamine), EC 3.1.4.2, 3.1.4.46
   Sn-Glycero-3-phosphoethanolamine + H2O → Ethanolamine + Glycerol 3-phosphate + H+  (cytosol)
   Genes: k141_166_14
   Rhea 29319, 29320; KEGG R01470; MetaNetX MNXR100411

47. Glycerophosphodiester phosphodiesterase (Glycerophosphoserine), EC 3.1.4.46
   Glycerophosphoserine + H2O → Glycerol 3-phosphate + H+ + L-Serine  (cytosol)
   Genes: k141_166_14
   Rhea 29875, 29876; MetaNetX MNXR100412

48. Glycerophosphodiester phosphodiesterase (Glycerophosphoglycerol), EC 3.1.4.46
   Glycerophosphoglycerol + H2O → Glycerol 3-phosphate + Glycerol + H+  (cytosol)
   Genes: k141_166_14
   MetaNetX MNXR100413

49. Glycerophosphodiester phosphodiesterase (Glycerophosphoinositol), EC 3.1.4.44
   Sn-Glycero-3-phospho-1-inositol + H2O → Glycerol 3-phosphate + H+ + Myo-Inositol  (cytosol)
   Genes: k141_166_14
   Rhea 16501, 16502; KEGG R01193; MetaNetX MNXR100414

50. Lysophospholipase L2 (2-acylglycerophosphotidate, n-C14:1), EC 3.1.1.5
   2-tetradec-7-enoyl-sn-glycerol 3-phosphate + H2O → Glycerol 3-phosphate + 2 H+ + Tetradecenoate (n-C14:1)  (cytosol)
   MetaNetX MNXR101164

51. 2-acyl-glycerophospho-ethanolamine acyltransferase (n-C14:1)
   2-Acyl-sn-glycero-3-phosphoethanolamine (n-C14:1) + ATP + Tetradecenoate (n-C14:1) → AMP + Phosphatidylethanolamine (ditetradec-7-enoyl, n-C14:1) + Diphosphate  (cytosol)
   MetaNetX MNXR94759

52. Lysophospholipase L2 (2-acylglycerophosphotidate, n-C16:1)
   2-hexadec-9-enoyl-sn-glycerol 3-phosphate + H2O → Glycerol 3-phosphate + 2 H+ + Hexadecenoate (n-C16:1)  (cytosol)
   MetaNetX MNXR101166

53. 2-acyl-glycerophospho-ethanolamine acyltransferase (n-C16:1)
   2-Acyl-sn-glycero-3-phosphoethanolamine (n-C16:1) + ATP + Hexadecenoate (n-C16:1) → AMP + Phosphatidylethanolamine (dihexadec-9enoyl, n-C16:1) + Diphosphate  (cytosol)
   MetaNetX MNXR94761

54. Phosphatidylglycerol phosphate phosphatase (periplasm, n-C14:0), EC 3.1.3.27
   H2O + Phosphatidylglycerophosphate (didodecanoyl, n-C12:0) → Phosphatidylglycerol (didodecanoyl, n-C12:0) + Phosphate  (periplasm)
   MetaNetX MNXR102560

55. Cardiolipin synthase (periplasmic, n-C12:0)
   2 Phosphatidylglycerol (didodecanoyl, n-C12:0) ⇌ Cardiolipin (tetradodecanoyl, n-C12:0) + Glycerol  (periplasm)
   Genes: k141_167_17 or k141_176_34 or k141_214_2
   MetaNetX MNXR96781

56. Cardiolipin hydrolase (periplasm, n-C12:0)
   Cardiolipin (tetradodecanoyl, n-C12:0) + H2O → H+ + 1,2-didodecanoyl-sn-glycerol 3-phosphate + Phosphatidylglycerol (didodecanoyl, n-C12:0)  (periplasm)
   MetaNetX MNXR96774

57. Phosphatidate phosphatase (periplasmic, n-C12:0)
   H2O + 1,2-didodecanoyl-sn-glycerol 3-phosphate → 1,2-Diacyl-sn-glycerol (didodecanoyl, n-C12:0) + Phosphate  (periplasm)
   MetaNetX MNXR102347

58. Phospholipase A2 (phosphatidate, n-C12:0) (periplasm), EC 3.1.1.4
   H2O + 1,2-didodecanoyl-sn-glycerol 3-phosphate → 1-dodecanoyl-sn-glycerol 3-phosphate + Dodecanoate (n-C12:0) + H+  (periplasm)
   MetaNetX MNXR102989

59. Lysophospholipase L1 (2-acylglycerophosphotidate, n-C12:0) (periplasm), EC 3.1.1.5
   1-dodecanoyl-sn-glycerol 3-phosphate + H2O → Dodecanoate (n-C12:0) + Glycerol 3-phosphate + H+  (periplasm)
   MetaNetX MNXR101141

60. Phospholipase A2 (phosphatidylglycerol, n-C12:0) (periplasm)
   H2O + Phosphatidylglycerol (didodecanoyl, n-C12:0) → 1-Acyl-sn-glycero-3-phosphoglycerol (n-C12:0) + Dodecanoate (n-C12:0) + H+  (periplasm)
   MetaNetX MNXR103003

61. Lysophospholipase L1 (2-acylglycerophosphoglycerol, n-C12:0) (periplasm)
   1-Acyl-sn-glycero-3-phosphoglycerol (n-C12:0) + H2O → Dodecanoate (n-C12:0) + Glycerophosphoglycerol + H+  (periplasm)
   MetaNetX MNXR101155

62. Cardiolipin synthase (periplasmic, n-C14:0)
   2 Phosphatidylglycerol (ditetradecanoyl, n-C14:0) ⇌ Cardiolipin (tetratetradecanoyl, n-C14:0) + Glycerol  (periplasm)
   Genes: k141_167_17 or k141_176_34 or k141_214_2
   MetaNetX MNXR96782

63. Cardiolipin hydrolase (periplasm, n-C14:0)
   Cardiolipin (tetratetradecanoyl, n-C14:0) + H2O → H+ + 1,2-ditetradecanoyl-sn-glycerol 3-phosphate + Phosphatidylglycerol (ditetradecanoyl, n-C14:0)  (periplasm)
   MetaNetX MNXR96775

64. Phosphatidate phosphatase (periplasmic, n-C14:0)
   H2O + 1,2-ditetradecanoyl-sn-glycerol 3-phosphate → 1,2-Diacyl-sn-glycerol (ditetradecanoyl, n-C14:0) + Phosphate  (periplasm)
   MetaNetX MNXR102348

65. Phospholipase A1 (phosphatidylglycerol, n-C14:0) (periplasm)
   H2O + Phosphatidylglycerol (ditetradecanoyl, n-C14:0) → 2-Acyl-sn-glycero-3-phosphoglycerol (n-C14:0) + H+ + Tetradecanoate (n-C14:0)  (periplasm)
   MetaNetX MNXR102982

66. Cardiolipin synthase (periplasmic, n-C14:1)
   2 Phosphatidylglycerol (ditetradec-7-enoyl, n-C14:1) ⇌ Cardiolipin (tetratetradec-7-enoyl, n-C14:1) + Glycerol  (periplasm)
   Genes: k141_167_17 or k141_176_34 or k141_214_2
   MetaNetX MNXR96783

67. Cardiolipin hydrolase (periplasm, n-C14:1)
   Cardiolipin (tetratetradec-7-enoyl, n-C14:1) + H2O → H+ + 1,2-ditetradec-7-enoyl-sn-glycerol 3-phosphate + Phosphatidylglycerol (ditetradec-7-enoyl, n-C14:1)  (periplasm)
   MetaNetX MNXR96776

68. Phosphatidate phosphatase (periplasmic, n-C14:1)
   H2O + 1,2-ditetradec-7-enoyl-sn-glycerol 3-phosphate → 1,2-Diacyl-sn-glycerol (ditetradec-7-enoyl, n-C14:1) + Phosphate  (periplasm)
   MetaNetX MNXR102349

69. Phospholipase A1 (phosphatidate, n-C14:1) (periplasm), EC 3.1.1.32
   H2O + 1,2-ditetradec-7-enoyl-sn-glycerol 3-phosphate → 2-tetradec-7-enoyl-sn-glycerol 3-phosphate + Tetradecenoate (n-C14:1)  (periplasm)
   MetaNetX MNXR102969

70. Cardiolipin synthase (periplasmic, n-C16:0)
   2 Phosphatidylglycerol (dihexadecanoyl, n-C16:0) ⇌ Cardiolipin (tetrahexadecanoyl, n-C16:0) + Glycerol  (periplasm)
   Genes: k141_167_17 or k141_176_34 or k141_214_2
   MetaNetX MNXR96784

71. Cardiolipin hydrolase (periplasm, n-C16:0)
   Cardiolipin (tetrahexadecanoyl, n-C16:0) + H2O → H+ + 1,2-dihexadecanoyl-sn-glycerol 3-phosphate + Phosphatidylglycerol (dihexadecanoyl, n-C16:0)  (periplasm)
   MetaNetX MNXR96777

72. Phosphatidate phosphatase (periplasmic, n-C16:0), EC 3.1.3.4
   H2O + 1,2-dihexadecanoyl-sn-glycerol 3-phosphate → 1,2-Diacyl-sn-glycerol (dihexadecanoyl, n-C16:0) + Phosphate  (periplasm)
   MetaNetX MNXR102350

73. Cardiolipin synthase (periplasmic, n-C16:1)
   2 Phosphatidylglycerol (dihexadec-9-enoyl, n-C16:1) ⇌ Cardiolipin (tetrahexadec-9-enoyl, n-C16:1) + Glycerol  (periplasm)
   Genes: k141_167_17 or k141_176_34 or k141_214_2
   MetaNetX MNXR96786

74. Cardiolipin hydrolase (periplasm, n-C16:1)
   Cardiolipin (tetrahexadec-9-enoyl, n-C16:1) + H2O → H+ + 1,2-dihexadec-9-enoyl-sn-glycerol 3-phosphate + Phosphatidylglycerol (dihexadec-9-enoyl, n-C16:1)  (periplasm)
   MetaNetX MNXR96778

75. Phosphatidate phosphatase (periplasmic, n-C16:1)
   H2O + 1,2-dihexadec-9-enoyl-sn-glycerol 3-phosphate → 1,2-Diacyl-sn-glycerol (dihexadec-9-enoyl, n-C16:1) + Phosphate  (periplasm)
   MetaNetX MNXR102353

76. Phospholipase A1 (phosphatidate, n-C16:1) (periplasm)
   H2O + 1,2-dihexadec-9-enoyl-sn-glycerol 3-phosphate → 2-hexadec-9-enoyl-sn-glycerol 3-phosphate + Hexadecenoate (n-C16:1)  (periplasm)
   MetaNetX MNXR102971

77. Cardiolipin synthase (periplasmic, n-C18:0)
   2 Phosphatidylglycerol (dioctadecanoyl, n-C18:0) ⇌ Cardiolipin (tetraoctadecanoyl, n-C18:0) + Glycerol  (periplasm)
   Genes: k141_167_17 or k141_176_34 or k141_214_2
   MetaNetX MNXR96787

78. Cardiolipin hydrolase (periplasm, n-C18:0)
   Cardiolipin (tetraoctadecanoyl, n-C18:0) + H2O → H+ + 1,2-dioctadecanoyl-sn-glycerol 3-phosphate + Phosphatidylglycerol (dioctadecanoyl, n-C18:0)  (periplasm)
   MetaNetX MNXR96779

79. Phosphatidate phosphatase (periplasmic, n-C18:0)
   H2O + 1,2-dioctadecanoyl-sn-glycerol 3-phosphate → 1,2-Diacyl-sn-glycerol (dioctadecanoyl, n-C18:0) + Phosphate  (periplasm)
   MetaNetX MNXR102354

80. Phospholipase A1 (phosphatidylglycerol, n-C18:0) (periplasm)
   H2O + Phosphatidylglycerol (dioctadecanoyl, n-C18:0) → 2-Acyl-sn-glycero-3-phosphoglycerol (n-C18:0) + H+ + Octadecanoate (n-C18:0)  (periplasm)
   MetaNetX MNXR102986

81. Cardiolipin synthase (periplasmic, n-C18:1)
   2 Phosphatidylglycerol (dioctadec-11-enoyl, n-C18:1) ⇌ Cardiolipin (tetraoctadec-11-enoyl, n-C18:1) + Glycerol  (periplasm)
   Genes: k141_167_17 or k141_176_34 or k141_214_2
   MetaNetX MNXR96788

82. Cardiolipin hydrolase (periplasm, n-C18:1)
   Cardiolipin (tetraoctadec-11-enoyl, n-C18:1) + H2O → H+ + 1,2-dioctadec-11-enoyl-sn-glycerol 3-phosphate + Phosphatidylglycerol (dioctadec-11-enoyl, n-C18:1)  (periplasm)
   MetaNetX MNXR96780

83. Phosphatidate phosphatase (periplasmic, n-C18:1)
   H2O + 1,2-dioctadec-11-enoyl-sn-glycerol 3-phosphate → 1,2-Diacyl-sn-glycerol (dioctadec-11-enoyl, n-C18:1) + Phosphate  (periplasm)
   MetaNetX MNXR102356

84. Phospholipase A1 (phosphatidylglycerol, n-C18:1) (periplasm)
   H2O + Phosphatidylglycerol (dioctadec-11-enoyl, n-C18:1) → 2-Acyl-sn-glycero-3-phosphoglycerol (n-C18:1) + H+ + Octadecenoate (n-C18:1)  (periplasm)
   MetaNetX MNXR102987

85. Phosphatidylglycerol phosphate phosphatase (periplasm, n-C14:0)
   H2O + Phosphatidylglycerophosphate (ditetradecanoyl, n-C14:0) → Phosphatidylglycerol (ditetradecanoyl, n-C14:0) + Phosphate  (periplasm)
   MetaNetX MNXR102561

86. Phosphatidylglycerol phosphate phosphatase (periplasm, n-C14:1)
   H2O + Phosphatidylglycerophosphate (ditetradec-7-enoyl, n-C14:1) → Phosphatidylglycerol (ditetradec-7-enoyl, n-C14:1) + Phosphate  (periplasm)
   MetaNetX MNXR102562

87. Phosphatidylglycerol phosphate phosphatase (periplasm, n-C16:0), EC 3.1.3.27
   H2O + Phosphatidylglycerophosphate (dihexadecanoyl, n-C16:0) → Phosphatidylglycerol (dihexadecanoyl, n-C16:0) + Phosphate  (periplasm)
   MetaNetX MNXR102563

88. Phosphatidylglycerol phosphate phosphatase (periplasm, n-C16:1), EC 3.1.3.27
   H2O + Phosphatidylglycerophosphate (dihexadec-9-enoyl, n-C16:1) → Phosphatidylglycerol (dihexadec-9-enoyl, n-C16:1) + Phosphate  (periplasm)
   MetaNetX MNXR102565

89. Phosphatidylglycerol phosphate phosphatase (periplasm, n-C18:0), EC 3.1.3.27
   H2O + Phosphatidylglycerophosphate (dioctadecanoyl, n-C18:0) → Phosphatidylglycerol (dioctadecanoyl, n-C18:0) + Phosphate  (periplasm)
   MetaNetX MNXR102566

90. Phosphatidylglycerol phosphate phosphatase (periplasm, n-C18:1), EC 3.1.3.27
   H2O + Phosphatidylglycerophosphate (dioctadec-11-enoyl, n-C18:1) → Phosphatidylglycerol (dioctadec-11-enoyl, n-C18:1) + Phosphate  (periplasm)
   MetaNetX MNXR102567

91. Phospholipase A1 (phosphatidylethanolamine, n-C12:0) (periplasm)
   H2O + Phosphatidylethanolamine (didodecanoyl, n-C12:0) → 2-Acyl-sn-glycero-3-phosphoethanolamine (n-C12:0) + Dodecanoate (n-C12:0) + H+  (periplasm)
   MetaNetX MNXR102974

92. Phospholipase A1 (phosphatidylethanolamine, n-C14:1) (periplasm)
   H2O + Phosphatidylethanolamine (ditetradec-7-enoyl, n-C14:1) → 2-Acyl-sn-glycero-3-phosphoethanolamine (n-C14:1) + H+ + Tetradecenoate (n-C14:1)  (periplasm)
   MetaNetX MNXR102976

93. Phospholipase A1 (phosphatidylethanolamine, n-C16:1) (periplasm)
   H2O + Phosphatidylethanolamine (dihexadec-9enoyl, n-C16:1) → 2-Acyl-sn-glycero-3-phosphoethanolamine (n-C16:1) + H+ + Hexadecenoate (n-C16:1)  (periplasm)
   MetaNetX MNXR102978

Genes: k141_179_10, k141_64_16, k141_204_3, k141_250_9, k141_67_13, k141_192_15, k141_167_17, k141_176_34, k141_214_2, k141_251_11, k141_22_8, k141_246_64, k141_166_14, k141_204_127, k141_92_1